A KEGG organism pathway
Organism: Bacillus subtilis BSn5 (Prokaryotes > Bacteria > Bacilli > Bacillus)
Projected from a reference pathway through KEGG orthologs, so not all of it need apply to this organism.
Only part of this genome's gene assignments is listed here.

Reaction sequence 1 (genes listed for only part of it):
1. Prephenate => 3-[(4R)-4-Hydroxycyclohexa-1,5-dien-1-yl]-2-oxopropanoate. Prephenate <=> 3-[(4R)-4-Hydroxycyclohexa-1,5-dien-1-yl]-2-oxopropanoate + CO2 (R10934, EC 4.1.1.100). Catalysed by prephenate decarboxylase: BSn5_09860.
2. 3-[(4R)-4-Hydroxycyclohexa-1,5-dien-1-yl]-2-oxopropanoate <=> 3-[(1E,4R)-4-Hydroxycyclohex-2-en-1-ylidene]-2-oxopropanoate (R11065, EC 5.3.3.19). Catalysed by 3-[(4R)-4-hydroxycyclohexa-1,5-dien-1-yl]-2-oxopropanoate isomerase: BSn5_09855.
3. 3-[(1E,4R)-4-Hydroxycyclohex-2-en-1-ylidene]-2-oxopropanoate => (3E)-3-[(1R,5R,6S)-5-Hydroxy-7-oxabicyclo[4.1.0]heptan-2-ylidene]-2-oxopropanoate. Reaction R11066.
4. (3E)-3-[(1R,5R,6S)-5-Hydroxy-7-oxabicyclo[4.1.0]heptan-2-ylidene]-2-oxopropanoate => 3-[(1R,2S,5R,6S)-5-Hydroxy-7-oxabicyclo[4.1.0]heptan-2-yl]-2-oxopropanoate. (3E)-3-[(1R,5R,6S)-5-Hydroxy-7-oxabicyclo[4.1.0]heptan-2-ylidene]-2-oxopropanoate + NADH + H+ <=> 3-[(1R,2S,5R,6S)-5-Hydroxy-7-oxabicyclo[4.1.0]heptan-2-yl]-2-oxopropanoate + NAD+ (R11067). Catalysed by bacilysin biosynthesis oxidoreductase BacG: BSn5_09830.
5. 3-[(1R,2S,5R,6S)-5-Hydroxy-7-oxabicyclo[4.1.0]heptan-2-yl]-2-oxopropanoate => L-Dihydroanticapsin. 3-[(1R,2S,5R,6S)-5-Hydroxy-7-oxabicyclo[4.1.0]heptan-2-yl]-2-oxopropanoate + L-Phenylalanine <=> L-Dihydroanticapsin + Phenylpyruvate (R11068). Catalysed by bacilysin biosynthesis transaminase BacF: BSn5_09835.
6. L-Dihydroanticapsin => L-Anticapsin. L-Dihydroanticapsin + NAD+ <=> L-Anticapsin + NADH + H+ (R10917, EC 1.1.1.385). Catalysed by dihydroanticapsin dehydrogenase: BSn5_09850.
7. L-Anticapsin => Bacilysin. L-Anticapsin + L-Alanine + ATP <=> Bacilysin + Orthophosphate + ADP (R11064, EC 6.3.2.49). Catalysed by L-alanine-L-anticapsin ligase: BSn5_09845.

Reaction sequence 2:
1. D-Glucose 6-phosphate => 3-Dehydro-D-glucose 6-phosphate. D-Glucose 6-phosphate + NAD+ <=> 3-Dehydro-D-glucose 6-phosphate + NADH + H+ (R10519, EC 1.1.1.361). Catalysed by glucose-6-phosphate 3-dehydrogenase: BSn5_17150.
2. 3-Dehydro-D-glucose 6-phosphate => Kanosamine 6-phosphate. Kanosamine 6-phosphate + 2-Oxoglutarate <=> 3-Dehydro-D-glucose 6-phosphate + L-Glutamate (R10698, EC 2.6.1.104). Catalysed by 3-dehydro-glucose-6-phosphate---glutamate transaminase: BSn5_17160.
3. Kanosamine 6-phosphate => Kanosamine. Kanosamine 6-phosphate + H2O <=> Kanosamine + Orthophosphate (R10547, EC 3.1.3.92). Catalysed by kanosamine-6-phosphate phosphatase: BSn5_17155.

Further reactions:
  Anthraniloyl-CoA => 2-Methylquinolin-4-ol. Anthraniloyl-CoA + 2 Malonyl-CoA <=> 2-Methylquinolin-4-ol + 3 CO2 + 3 CoA (R12049, EC 2.3.1.-). Catalysed by acyl carrier protein: acpP (BSn5_20070).

The pathway described above: Biosynthesis of various antibiotics - Bacillus subtilis BSn5
KEGG pathway bsn00998
Class: Metabolism > Biosynthesis of other secondary metabolites

Modules complete in this genome:
  Kanosamine biosynthesis, glucose-6P => kanosamine (M00877)
  Bacilysin biosynthesis, prephenate => bacilysin (M00787)
